Fatty acid transfer reactions in an organism or community that the file does not name
Subsystem of workspaceWorkingMsiModel25Aug (franciscozorrilla/Chalmers-iGEM2018), a genome-scale metabolic model of an organism or community that the file does not name. It holds 9 reactions.

- m02040c + m02678c → m01597c + m02674c. HMR_0709 (EC 3.1.2.2, 3.1.2.22), no gene assigned.
- m01728c + m02040c → m00184c + m02344c. HMR_2172 (EC 3.1.2.14, 3.1.2.21), no gene assigned.
- m00184c + m01261c → m01258c + m01597c. HMR_2150 (EC 2.3.1.85), no gene assigned.
- m00184c + m02444c → m01597c + m02442c. HMR_2151 (EC 2.3.1.85, 2.3.1.39), no gene assigned.
- m02040c + m02972c → m00184c + m02494c. HMR_2177 (EC 3.1.2.14, 3.1.2.21), no gene assigned.
- m02040c + m02115c → m00184c + m02674c. HMR_2182 (EC 3.1.2.14, 3.1.2.21), no gene assigned.
- m02040c + m03048c → m00184c + m03051c. HMR_2248 (EC 3.1.2.14, 3.1.2.21), no gene assigned.
- m02040c + m02687c → m00184c + m02690c. HMR_2253 (EC 3.1.2.14, 3.1.2.21), no gene assigned.
- m02040c + m02099c → m00184c + m02456c. HMR_2258 (EC 3.1.2.14, 3.1.2.21), no gene assigned.